Transport reactions in Homo sapiens (part 17 of 21)
Subsystem of blankName (saracardoso/Metabolic_Models), a genome-scale metabolic model of Homo sapiens. It holds 4034 reactions and 586 genes.

reaction | equation | compartment | EC | gene rule | PMID
Transport of Dodecanedioyl Carnitine | Dodecanedioyl Carnitine [extracellular] <-> Dodecanedioyl Carnitine [cytosol] | several | - | - | -
Transport of Hexadecanedioic Acid Mono-L-Carnitine Ester | Hexadecanedioic Acid Mono-L-Carnitine Ester [extracellular] <-> Hexadecanedioic Acid Mono-L-Carnitine Ester [cytosol] | several | - | - | -
Transport of Malonyl Carnitine | Malonyl Carnitine [extracellular] <-> Malonyl Carnitine [cytosol] | several | - | - | -
Transport of Succinyl Carnitine | Succinyl Carnitine [extracellular] -> Succinyl Carnitine [cytosol] | several | - | - | - Closed in the default model.
Transport of Tiglyl Carnitine | Tiglyl Carnitine [extracellular] <-> Tiglyl Carnitine [cytosol] | several | - | - | -
Transport of Glutaryl Carnitine | Glutaryl Carnitine [extracellular] <-> Glutaryl Carnitine [cytosol] | several | - | - | -
Transport of Adipoyl Carnitine | Adipoyl Carnitine [extracellular] <-> Adipoyl Carnitine [cytosol] | several | - | - | -
Transport of Octenoyl Carnitine | Octenoyl Carnitine [extracellular] -> Octenoyl Carnitine [cytosol] | several | - | - | - Closed in the default model.
Transport of Octanoyl Carnitine | L-octanoylcarnitine [extracellular] <-> L-octanoylcarnitine [cytosol] | several | - | - | -
Transport of Suberyl Carnitine | Suberyl Carnitine [extracellular] <-> Suberyl Carnitine [cytosol] | several | - | - | -
Transport of Lauroyl Carnitine | Lauroyl Carnitine [extracellular] -> Lauroyl Carnitine [cytosol] | several | - | - | - Closed in the default model.
Transport of Dodecenoyl Carnitine | Dodecenoyl Carnitine [extracellular] -> Dodecenoyl Carnitine [cytosol] | several | - | - | - Closed in the default model.
Transport of Decadienoyl Carnitine | Decadienoyl Carnitine [extracellular] -> Decadienoyl Carnitine [cytosol] | several | - | - | - Closed in the default model.
Transport of Isovaleryl Carnitine | Isovaleryl Carnitine [extracellular] <-> Isovaleryl Carnitine [cytosol] | several | - | - | -
Transport of Tetradecadienoyl Carnitine | Tetradecadienoyl Carnitine [extracellular] -> Tetradecadienoyl Carnitine [cytosol] | several | - | - | - Closed in the default model.
Transport of Tetradecenoyl Carnitine | Tetradecenoyl Carnitine [extracellular] -> Tetradecenoyl Carnitine [cytosol] | several | - | - | - Closed in the default model.
Intracellular Transport for Benzoyl-Glycine | hippurate [mitochondria] <-> hippurate [cytosol] | several | - | - | -
Transport of Hippurate (Benzoylglycine), Extracellular | hippurate [cytosol] <-> hippurate [extracellular] | several | - | - | -
Transport of Phenylacetylglycine, Mitochondrial | phenylacetylglycine [mitochondria] -> phenylacetylglycine [cytosol] | several | - | - | - Closed in the default model.
Transport of phenylacetylglycine | phenylacetylglycine [cytosol] -> phenylacetylglycine [extracellular] | several | - | - | 19072164 Closed in the default model.
Transport of Hexanoate (N-C6:0), Mitochondrial | Hexanoate (N-C6:0) [mitochondria] -> Hexanoate (N-C6:0) [cytosol] | several | - | - | - Closed in the default model.
Transport of Hexanoate (N-C6:0), Extracellular | Hexanoate (N-C6:0) [cytosol] -> Hexanoate (N-C6:0) [extracellular] | several | - | - | - Closed in the default model.
Transport of Hexanoate (N-C6:0), Peroxisome | Hexanoate (N-C6:0) [peroxisome] -> Hexanoate (N-C6:0) [cytosol] | several | - | - | - Closed in the default model.
Intracellular Transport of Pacald | phenylacetaldehyde [cytosol] -> phenylacetaldehyde [mitochondria] | several | - | - | - Closed in the default model.
Transport of Homocystine | L-Homocystine [cytosol] <-> L-Homocystine [extracellular] | several | - | - | -
3-Methoxytyramine Secretion via Secretory Vesicle (ATP Driven) | 3 3-methoxytyramine [cytosol] + 2 ATP [cytosol] + 2 H2O [cytosol] -> 2 ADP [cytosol] + 2 H+ [cytosol] + 2 Pi [cytosol] + 3 3-methoxytyramine [extracellular] | several | - | - | 21749716
Homocysteine Transport, Extracellular | homocysteine [extracellular] <-> homocysteine [cytosol] | several | - | - | 21749716
Proton Diffusion | H+ [extracellular] -> H+ [cytosol] | several | - | - | 21749716 Closed in the default model.
Thiamine Monophosphate Transport (Passive - Red Blood Cell) | thiamin-P [extracellular] -> thiamin-P [cytosol] | several | - | - | 21749716 Closed in the default model.
Core4 (Mucin O-Glycan) Export | core 4 [Golgi apparatus] -> core 4 [extracellular] | several | - | - | 25901891 Closed in the default model.
Core5 (Mucin O-Glycan) Export | core 5 [Golgi apparatus] -> core 5 [extracellular] | several | - | - | 25901891 Closed in the default model.
Core7 (Mucin O-Glycan) Export | core 7 [Golgi apparatus] -> core 7 [extracellular] | several | - | - | 25901891 Closed in the default model.
Core8 (Mucin O-Glycan) Export | core 8 [Golgi apparatus] -> core 8 [extracellular] | several | - | - | 25901891 Closed in the default model.
Dst_Antigen (Mucin O-Glycan) Export | disialyl-T antigen [Golgi apparatus] -> disialyl-T antigen [extracellular] | several | - | - | 25901891 Closed in the default model.
De-Fuc Form of Pa6 (W/O Peptide Linkage) Transport, Lysosome to Extracellular | de-Fuc form of PA6 (wo peptide linkage) [extracellular] <-> de-Fuc form of PA6 (wo peptide linkage) [cytosol] | several | - | - | 25901891
Stn_Antigen (Mucin O-Glycan) Export | sialyl-Tn antigen [Golgi apparatus] -> sialyl-Tn antigen [extracellular] | several | - | - | 25901891
Transport of F1Alpha, Lysosomal | F1alpha [extracellular] <-> F1alpha [lysosome] | several | 6.2.1.2 | - | -
Transport of F1Alpha, Golgi Apparatus | F1alpha [extracellular] -> F1alpha [Golgi apparatus] | several | - | - | - Closed in the default model.
MAR08259 | F1alpha [Golgi apparatus] -> F1alpha [lysosome] | several | - | - | - Closed in the default model.
Transport of gncore  1, Golgi Apparatus | glcnac-alpha-1,4-core 1 [Golgi apparatus] -> glcnac-alpha-1,4-core 1 [cytosol] | several | - | - | - Closed in the default model.
Extracellular Transport of gncore  1 | glcnac-alpha-1,4-core 1 [cytosol] -> glcnac-alpha-1,4-core 1 [extracellular] | several | - | - | - Closed in the default model.
Transport of 3-(4-Hydroxyphenyl)Lactate, Mitochondrial | 4-hydroxyphenyllactate [cytosol] + H+ [cytosol] <-> H+ [mitochondria] + 4-hydroxyphenyllactate [mitochondria] | several | - | - | -
Transport of 3-Hydroxy-Isobutyrate, Mitochondrial | 3-hydroxyisobutyrate [mitochondria] -> 3-hydroxyisobutyrate [cytosol] | several | - | - | -
Transport of 3-Hydroxy-2-Methylpropanoate, Diffusion | 3-hydroxyisobutyrate [cytosol] <-> 3-hydroxyisobutyrate [extracellular] | several | 3.1.1.4 | - | -
Transport of 3-Hydroxypropionate, Mitochondrial | hydracrylate [cytosol] <-> hydracrylate [mitochondria] | several | - | - | -
Transport of N-Acetyl-L-Glutamate, Mitochondrial | N-acetyl-L-glutamate [cytosol] -> N-acetyl-L-glutamate [mitochondria] | several | 6.2.1.2 | - | - Closed in the default model.
Transport of L-Homoserine, Mitochondrial | homoserine [mitochondria] -> homoserine [cytosol] | several | - | - | - Closed in the default model.
Transport of Phosphatidyl Glycerol Phosphate, Mitochondrial | PGP-CL pool [mitochondria] <-> PGP-CL pool [cytosol] | several | 6.2.1.2 | - | -
Transport of O-Methylhippurate, Extracellular | O-methylhippurate [cytosol] -> O-methylhippurate [extracellular] | several | - | - | 4436409 Closed in the default model.
Transport of Prostaglandin E2, Mitochondrial | prostaglandin E2 [mitochondria] -> prostaglandin E2 [cytosol] | several | - | - | - Closed in the default model.
Transport of 5Alpha-Cholest-7-En-3Beta-Ol, Endoplasmatic Reticulum | lathosterol [cytosol] <-> lathosterol [endoplasmic reticulum] | several | - | - | -
Transport of Phosphatidylglycerol, Endoplasmatic Reticulum | PG-CL pool [mitochondria] -> PG-CL pool [cytosol] | several | - | - | - Closed in the default model.
Phosphatidylglycerol Transport | PG-CL pool [extracellular] <-> PG-CL pool [cytosol] | several | 3.1.3.18 | - | 2164460, 6290284
Phosphatidylglycerol Transport by ABCa3 | ATP [cytosol] + H2O [cytosol] + PG-CL pool [cytosol] -> ADP [cytosol] + H+ [cytosol] + Pi [cytosol] + PG-CL pool [extracellular] | several | - | ABCA3 | - Closed in the default model.
Transport of Phosphorylase-Limit Dextrin | glycogenin G4G4 [cytosol] -> glycogenin G4G4 [extracellular] | several | - | - | - Closed in the default model.
Transport of 3Alpha, 7Alpha-Dihydroxy-5Beta-Cholestanate, Active Transport | 3alpha,7alpha-dihydroxy-5beta-cholestanate [cytosol] + ATP [cytosol] + H2O [cytosol] -> ADP [cytosol] + H+ [cytosol] + Pi [cytosol] + 3alpha,7alpha-dihydroxy-5beta-cholestanate [extracellular] | several | - | ABCB11 or ABCC3 or ABCC11 | 19498215 Closed in the default model.
Transport of 3Alpha, 7Alpha-Dihydroxy-5Beta-Cholestanate, Sodium Symport | 3alpha,7alpha-dihydroxy-5beta-cholestanate [cytosol] + Na+ [cytosol] <-> Na+ [extracellular] + 3alpha,7alpha-dihydroxy-5beta-cholestanate [extracellular] | several | - | SLC10A1 | 19498215
Transport of 3Alpha, 7Alpha, 12Alpha-Trihydroxy-5Beta-Cholestanoate, Active Transport | 3alpha,7alpha,12alpha-trihydroxy-5beta-cholestanate [cytosol] + ATP [cytosol] + H2O [cytosol] -> ADP [cytosol] + H+ [cytosol] + Pi [cytosol] + 3alpha,7alpha,12alpha-trihydroxy-5beta-cholestanate [extracellular] | several | - | ABCB11 or ABCC3 or ABCC11 | 19498215 Closed in the default model.
Transport of 3Alpha, 7Alpha, 12Alpha-Trihydroxy-5Beta-Cholestanoate, Sodium Symport | 3alpha,7alpha,12alpha-trihydroxy-5beta-cholestanate [cytosol] + Na+ [cytosol] <-> Na+ [extracellular] + 3alpha,7alpha,12alpha-trihydroxy-5beta-cholestanate [extracellular] | several | - | SLC10A1 | 19498215
Transport of 5Beta-Cholestane-3Alpha, 7Alpha, 26-Triol, Active Transport | 5beta-cholestane-3alpha,7alpha,26-triol [cytosol] + ATP [cytosol] + H2O [cytosol] -> ADP [cytosol] + H+ [cytosol] + Pi [cytosol] + 5beta-cholestane-3alpha,7alpha,26-triol [extracellular] | several | - | ABCB11 or ABCC3 or ABCC11 | 19498215 Closed in the default model.
Transport of 5Beta-Cholestane-3Alpha, 7Alpha, 26-Triol, Sodium Symport | 5beta-cholestane-3alpha,7alpha,26-triol [cytosol] + Na+ [cytosol] -> Na+ [extracellular] + 5beta-cholestane-3alpha,7alpha,26-triol [extracellular] | several | - | SLC10A1 | 19498215 Closed in the default model.
Transport of 7-Ketolithocholate, Active Transport | ATP [cytosol] + H2O [cytosol] + 7-Ketolithocholate [cytosol] -> ADP [cytosol] + H+ [cytosol] + Pi [cytosol] + 7-Ketolithocholate [extracellular] | several | - | ABCB11 or ABCC3 or ABCC11 | 19498215 Closed in the default model.
Transport of 7-Ketolithocholate, Sodium Symport | Na+ [cytosol] + 7-Ketolithocholate [cytosol] <-> Na+ [extracellular] + 7-Ketolithocholate [extracellular] | several | - | SLC10A1 | 19498215
Transport of Glycylleucine by the Apical Pept1 Amino Acid Transporters | H+ [extracellular] + Glycylleucine [extracellular] -> H+ [cytosol] + Glycylleucine [cytosol] | several | - | SLC15A1 | 7858848, 14965252, 14977407, 10330047 Closed in the default model.
Hydrolysis of Glycylleucine | H2O + Glycylleucine -> glycine + leucine | cytosol | - | DPEP1 or CNDP2 | 4074331, 964683 Closed in the default model.
Transport of Phenylpyruvate via Proton Symport | H+ [extracellular] + phenylpyruvate [extracellular] <-> H+ [cytosol] + phenylpyruvate [cytosol] | several | - | SLC16A7 or SLC16A3 or SLC16A1 | 4418160
Transport of Phenylpyruvate via Proton Symport, Mitochondrial | H+ [mitochondria] + phenylpyruvate [mitochondria] <-> H+ [cytosol] + phenylpyruvate [cytosol] | several | - | MPC1 and MPC2 | 22883228, 25748677
Transport 3-Methoxy-4-Hydroxymandelate, Extracellular | vanillylmandelate [cytosol] -> vanillylmandelate [extracellular] | several | - | - | 15317907
Transport of Glyoxylate, Extracellular | glyoxalate [cytosol] -> glyoxalate [extracellular] | several | - | - | 17055076, 23966945
2-Methylbutyrylglycine Transport, Mitochondrial | 2-methylbutyrylglycine [mitochondria] -> 2-methylbutyrylglycine [cytosol] | several | - | - | - Closed in the default model.
3-Methyl-Crotonyl-Glycine Transport, Mitochondrial | 3-methylcrotonoylglycine [mitochondria] -> 3-methylcrotonoylglycine [cytosol] | several | - | - | - Closed in the default model.
Isovalerylglycine Transport, Mitochondrial | isovalerylglycine [mitochondria] -> isovalerylglycine [cytosol] | several | - | - | -
Transport of N-Acetyl-Tyrosine into Cytosol | N-Acetyl-Tyrosine [mitochondria] -> N-Acetyl-Tyrosine [cytosol] | several | - | - | 7705801, 2507878, 11005799 Closed in the default model.
Secretion of N-Acetyl-Tyrosine | N-Acetyl-Tyrosine [cytosol] -> N-Acetyl-Tyrosine [extracellular] | several | - | - | 7705801, 2507878, 11005799 Closed in the default model.
Transport of Succinylacetone | Succinylacetone [cytosol] -> Succinylacetone [extracellular] | several | - | - | -
Transport of Acetyl-Vanilalanine | N-Acetylvanilalanine [mitochondria] -> N-Acetylvanilalanine [cytosol] | several | - | - | - Closed in the default model.
Secretion of Acetyl-Vanilalanine | N-Acetylvanilalanine [cytosol] -> N-Acetylvanilalanine [extracellular] | several | - | - | - Closed in the default model.
Secretion of Vanil-Lactate | Vanil-Lactate [cytosol] -> Vanil-Lactate [extracellular] | several | - | - | - Closed in the default model.
Transport of 2-Hydroxy-3-Methyl-Valerate | 2-Hydroxy-3-Methyl-Valerate [cytosol] -> 2-Hydroxy-3-Methyl-Valerate [extracellular] | several | - | - | - Closed in the default model.
Transport of 2-Hydroxy-Isovalerate | 2-Hydroxy-Isovalerate [cytosol] <-> 2-Hydroxy-Isovalerate [extracellular] | several | - | - | -
Transport of 2-Methyl-3-Hydroxy-Butyrate, Mitochondrial | 2-Methyl-3-Hydroxy-Butyrate [mitochondria] -> 2-Methyl-3-Hydroxy-Butyrate [cytosol] | several | - | - | - Closed in the default model.
Transport of 2-Methyl-3-Hydroxy-Butyrate, Extracellular | 2-Methyl-3-Hydroxy-Butyrate [cytosol] -> 2-Methyl-3-Hydroxy-Butyrate [extracellular] | several | - | - | - Closed in the default model.
Transport of 2-Methyl-3-Oxo-Valerate, Mitochondrial | 2-Methyl-3-Oxo-Valerate [mitochondria] -> 2-Methyl-3-Oxo-Valerate [cytosol] | several | - | - | -
Transport of 2-Methyl-3-Hydroxy-Valerate | 2-Methyl-3-Hydroxy-Valerate [cytosol] -> 2-Methyl-3-Hydroxy-Valerate [extracellular] | several | - | - | -
Transport of 3-Hydroxy-3-Methyl-Glutarate | 3-Hydroxy-3-Methyl-Glutarate [cytosol] -> 3-Hydroxy-3-Methyl-Glutarate [extracellular] | several | - | - | -
Transport of 3-Methyl-Glutaconate, Mitochondrial | 3-Methyl-Glutaconate [mitochondria] -> 3-Methyl-Glutaconate [cytosol] | several | - | - | -
Transport of 3-Methyl-Glutaconate, Extracellular | 3-Methyl-Glutaconate [cytosol] -> 3-Methyl-Glutaconate [extracellular] | several | - | - | -
Transport of 3-Methyl-Glutarate | 3-Methyl-Glutarate [cytosol] -> 3-Methyl-Glutarate [extracellular] | several | - | - | - Closed in the default model.
Transport of Propionyl-Glycine, Mitochondrial | Propionyl-Glycine [mitochondria] -> Propionyl-Glycine [cytosol] | several | - | - | - Closed in the default model.
Transport of Propionyl-Glycine, Extracellular | Propionyl-Glycine [cytosol] -> Propionyl-Glycine [extracellular] | several | - | - | - Closed in the default model.
Transport of Mevalonate-Lactone | Mevalonate-Lactone [cytosol] -> Mevalonate-Lactone [extracellular] | several | - | - | 11522061 Closed in the default model.
Transport of Tiglylglycine, Mitochondrial | Tiglyl Glycine [mitochondria] -> Tiglyl Glycine [cytosol] | several | - | - | - Closed in the default model.
Transport of Tiglylglycine, Extracellular | Tiglyl Glycine [cytosol] -> Tiglyl Glycine [extracellular] | several | - | - | - Closed in the default model.
Transport of 3-Hydroxy-Glutarate, Mitochondrial | 3-Hydroxy-Glutarate [mitochondria] -> 3-Hydroxy-Glutarate [cytosol] | several | - | - | 16573641, 18348873, 16111821
Transport of 3-Hydroxy-Glutarate, Extracellular | 3-Hydroxy-Glutarate [cytosol] -> 3-Hydroxy-Glutarate [extracellular] | several | - | - | 16573641, 18348873, 16111821
Transport of Glutaconate, Mitochondrial | Glutaconate [mitochondria] -> Glutaconate [cytosol] | several | - | - | 15922108 Closed in the default model.
Transport of Glutaconate, Extracellular | Glutaconate [cytosol] -> Glutaconate [extracellular] | several | - | - | 15922108 Closed in the default model.
Transport of 3-Hydroxy-Isovalerate, Mitochondrial | 3-Hydroxyisovaleric Acid [mitochondria] -> 3-Hydroxyisovaleric Acid [cytosol] | several | - | - | 4684367, 7116632 Closed in the default model.
Transport of 3-Hydroxy-Isovalerate, Extracellular | 3-Hydroxyisovaleric Acid [cytosol] -> 3-Hydroxyisovaleric Acid [extracellular] | several | - | - | 4684367, 7116632 Closed in the default model.
Transport of 3-Hydroxy-Adipate, Peroxisomal | 3-Hydroxy-Adipate [peroxisome] -> 3-Hydroxy-Adipate [cytosol] | several | - | - | 2739576 Closed in the default model.
Transport of 3-Hydroxy-Adipate, Extracellular | 3-Hydroxy-Adipate [cytosol] -> 3-Hydroxy-Adipate [extracellular] | several | - | - | 2739576 Closed in the default model.
Transportof 3-Hydroxy-Sebacic Acid, Peroxisomal | 3-Hydroxy-Sebacic Acid [peroxisome] -> 3-Hydroxy-Sebacic Acid [cytosol] | several | - | - | 8295400, 14708889, 1444166 Closed in the default model.
Transport of 3-Hydroxy-Sebacic Acid, Extracellular | 3-Hydroxy-Sebacic Acid [cytosol] -> 3-Hydroxy-Sebacic Acid [extracellular] | several | 2.3.1.1 | - | 8295400, 14708889, 1444166 Closed in the default model.
Transport of 3-Hydoxy-Suberic Acid, Peroxisomal | 3-Hydoxy-Suberic Acid [peroxisome] -> 3-Hydoxy-Suberic Acid [cytosol] | several | - | - | 2001377 Closed in the default model.
Transport of 3-Hydoxy-Suberic Acid, Extracellular | 3-Hydoxy-Suberic Acid [cytosol] -> 3-Hydoxy-Suberic Acid [extracellular] | several | - | - | 2001377 Closed in the default model.
Transport of 5-Hydroxy-Hexanoate, Extracellular | 5-Hydroxyhexanoic Acid [cytosol] -> 5-Hydroxyhexanoic Acid [extracellular] | several | 2.6.1.2 | - | 8371066 Closed in the default model.
Transport of 7-Hydroxy-Octanoate, Extracellular | 7-Hydroxy-Octanoate [cytosol] -> 7-Hydroxy-Octanoate [extracellular] | several | - | - | 8799296, 2094705 Closed in the default model.
Transport of Ethylmalonic Acid | Ethylmalonic Acid [cytosol] -> Ethylmalonic Acid [extracellular] | several | - | - | 500826, 8283379, 22133302, 8725270 Closed in the default model.
Transport of Hexanoyl-Glycine | Hexanoyl-Glycine [cytosol] -> Hexanoyl-Glycine [extracellular] | several | - | - | 500826, 8283379, 22133302, 8725270 Closed in the default model.
Transport of Methyl-Succinate | Methyl-Succinate [cytosol] -> Methyl-Succinate [extracellular] | several | - | - | 8799296, 2094705 Closed in the default model.
Transport of Suberyl-Glycine | Suberyl-Glycine [cytosol] -> Suberyl-Glycine [extracellular] | several | - | - | 2775902, 947635 Closed in the default model.
Transport of 4-Hydroxy-Butyrate, Mitochondrial | 4-Hydroxy-Butyrate [mitochondria] -> 4-Hydroxy-Butyrate [cytosol] | several | - | - | 9553943, 3126356
Transport of 4-Hydroxy-Butyrate, Extracellular | 4-Hydroxy-Butyrate [cytosol] -> 4-Hydroxy-Butyrate [extracellular] | several | - | - | 9553943, 3126356
1-Alkyl 2-Acylglycerol 3-Phosphocholine Transport | 1-alkyl-2-lysoglycerol-3-phosphocholine [cytosol] + ATP [cytosol] + H2O [cytosol] -> 1-alkyl-2-lysoglycerol-3-phosphocholine [extracellular] + ADP [cytosol] + H+ [cytosol] + Pi [cytosol] | several | 3.6.3.44, 3.6.3.1 | ABCB4 or ATP8B1 or ATP8B2 or ABCA1 or ATP10A | 9070263, 11355874, 25947375 Closed in the default model.
Transport of 1-Alkyl 2-Acteylglycerol 3-Phosphocholine | 2-acetyl-1-alkyl-sn-glycero-3-phosphocholine [cytosol] + ATP [cytosol] + H2O [cytosol] -> 2-acetyl-1-alkyl-sn-glycero-3-phosphocholine [extracellular] + ADP [cytosol] + H+ [cytosol] + Pi [cytosol] | several | 3.6.3.44, 3.6.3.1 | ABCB4 or ATP8B1 or ATP8B2 or ABCA1 or ATP10A | 9070263, 11355874, 25947375 Closed in the default model.
Transport of Sphingomyeline | SM pool [cytosol] -> SM pool [extracellular] | several | - | - | - Closed in the default model.
Extracellular Transport of Digalactosylceramidesulfate, Active Transport | ATP [cytosol] + digalactosylceramidesulfate [cytosol] + H2O [cytosol] -> ADP [cytosol] + digalactosylceramidesulfate [extracellular] + H+ [cytosol] + Pi [cytosol] | several | 3.6.3.44 | ABCB1 or ABCC1 | - Closed in the default model.
Extracellular Transport of Sphingomyeline, Active Transport | ATP [cytosol] + H2O [cytosol] + SM pool [cytosol] -> ADP [cytosol] + H+ [cytosol] + Pi [cytosol] + SM pool [extracellular] | several | 3.6.3.44 | ABCB1 or ABCC1 | -
Transport of 2-Hydroxy-Glutarate, Extracellular | 2-Hydroxy-Glutarate [cytosol] -> 2-Hydroxy-Glutarate [extracellular] | several | - | - | 16573641 Closed in the default model.
Transport of Glutarate, Extracellular | Glutarate [cytosol] -> Glutarate [extracellular] | several | - | - | - Closed in the default model.
Transport of 7Z, 10Z-Hexadecadienoic Acid into Cytosol | 7Z,10Z-Hexadecadienoic Acid [mitochondria] + H+ [inner mitochondria] -> H+ [mitochondria] + 7Z,10Z-Hexadecadienoic Acid [cytosol] | several | - | UCP1 | 20388489, 18628202, 11446442, 10428973 Closed in the default model.
Transport of 7Z, 10Z-Hexadecadienoic Acid into Extracellular Space | ATP [cytosol] + H2O [cytosol] + 7Z,10Z-Hexadecadienoic Acid [cytosol] -> ADP [cytosol] + H+ [cytosol] + Pi [cytosol] + 7Z,10Z-Hexadecadienoic Acid [extracellular] | several | - | - | 24653705, 9831619, 5555776, 23104810 Closed in the default model.
Transport of 7, 10, 13-Hexadecatrienoic Acid into Cytosol | (Z,Z,Z)-7,10,13-Hexadecatrienoic Acid [mitochondria] + H+ [inner mitochondria] -> H+ [mitochondria] + (Z,Z,Z)-7,10,13-Hexadecatrienoic Acid [cytosol] | several | - | UCP1 | 20388489, 18628202, 11446442, 10428973 Closed in the default model.
Transport of 7, 10, 13-Hexadecatrienoic Acid into Extracellular Space | ATP [cytosol] + H2O [cytosol] + (Z,Z,Z)-7,10,13-Hexadecatrienoic Acid [cytosol] -> ADP [cytosol] + H+ [cytosol] + Pi [cytosol] + (Z,Z,Z)-7,10,13-Hexadecatrienoic Acid [extracellular] | several | - | - | 24653705, 9831619, 5555776, 23104810 Closed in the default model.
Transport of Trans-Delta-2-Heptadecanoic Acid, Mitochondrial | Trans-Delta-2-Heptadecanoic Acid [mitochondria] + H+ [inner mitochondria] -> H+ [mitochondria] + Trans-Delta-2-Heptadecanoic Acid [cytosol] | several | - | UCP1 | 20388489, 18628202, 11446442, 10428973 Closed in the default model.
Transport of Trans-Delta-2-Heptadecanoic Acid, Extracellular | ATP [cytosol] + H2O [cytosol] + Trans-Delta-2-Heptadecanoic Acid [cytosol] -> ADP [cytosol] + H+ [cytosol] + Pi [cytosol] + Trans-Delta-2-Heptadecanoic Acid [extracellular] | several | - | - | 24653705, 9831619, 5555776, 23104810 Closed in the default model.
Transport of Trans, Cis, Cis-2, 11, 14-Eicosatrienoic Acid | ATP [cytosol] + H2O [cytosol] + Trans,Cis,Cis-2,11,14-Eicosatrienoic Acid [cytosol] -> ADP [cytosol] + H+ [cytosol] + Pi [cytosol] + Trans,Cis,Cis-2,11,14-Eicosatrienoic Acid [extracellular] | several | - | - | - Closed in the default model.
Transport of 5, 8, 11, 14, 17-Eicosapentenoic Acid, Mitochondrial | 5,8,11,14,17-Eicosapentenoic Acid [mitochondria] + H+ [inner mitochondria] -> H+ [mitochondria] + 5,8,11,14,17-Eicosapentenoic Acid [cytosol] | several | - | UCP1 | 20388489, 18628202, 11446442, 10428973 Closed in the default model.
Transport of 5, 8, 11, 14, 17-Eicosapentenoic Acid, Extracellular Space | ATP [cytosol] + H2O [cytosol] + 5,8,11,14,17-Eicosapentenoic Acid [cytosol] -> ADP [cytosol] + H+ [cytosol] + Pi [cytosol] + 5,8,11,14,17-Eicosapentenoic Acid [extracellular] | several | - | - | 24653705, 9831619, 5555776, 23104810 Closed in the default model.
Transport of Androst-4-Ene-3, 17-Dione, Extracellular | 4-androstene-3,17-dione [cytosol] + ATP [cytosol] + H2O [cytosol] -> ADP [cytosol] + H+ [cytosol] + Pi [cytosol] + 4-androstene-3,17-dione [extracellular] | several | - | ABCB1 | 15290871
Transport of 5Alpha-Androstane-3Alpha, 17Beta-Diol, Extracellular | 5alpha-androstane-3alpha,17beta-diol [cytosol] + ATP [cytosol] + H2O [cytosol] -> ADP [cytosol] + H+ [cytosol] + Pi [cytosol] + 5alpha-androstane-3alpha,17beta-diol [extracellular] | several | - | ABCB1 | 15290871
Transport of 2-Hydroxyestradiol-17Beta, Extracellular | 2-hydroxyestradiol-17beta [cytosol] + ATP [cytosol] + H2O [cytosol] -> ADP [cytosol] + H+ [cytosol] + Pi [cytosol] + 2-hydroxyestradiol-17beta [extracellular] | several | - | ABCB1 | 15290871 Closed in the default model.
Transport of 2-Methoxyestrone, Extracellular | 2-methoxyestrone [cytosol] + ATP [cytosol] + H2O [cytosol] -> ADP [cytosol] + H+ [cytosol] + Pi [cytosol] + 2-methoxyestrone [extracellular] | several | - | ABCB1 | 15290871 Closed in the default model.
Transport of 2-Methoxyestradiol-17Beta, Extracellular | 2-methoxyestradiol-17beta [cytosol] + ATP [cytosol] + H2O [cytosol] -> ADP [cytosol] + H+ [cytosol] + Pi [cytosol] + 2-methoxyestradiol-17beta [extracellular] | several | - | ABCB1 | 15290871
Transport of 21-Hydroxyallopregnanolone, Extracellular | 21-hydroxyallopregnanolone [cytosol] + ATP [cytosol] + H2O [cytosol] -> ADP [cytosol] + H+ [cytosol] + Pi [cytosol] + 21-hydroxyallopregnanolone [extracellular] | several | - | ABCB1 | 15290871
Transport of 11-Deoxycortisol, Extracellular | 11-deoxycortisol [cytosol] + ATP [cytosol] + H2O [cytosol] -> ADP [cytosol] + H+ [cytosol] + Pi [cytosol] + 11-deoxycortisol [extracellular] | several | - | ABCB1 | 15290871
Transport of 11-Deoxycorticosterone, Extracellular | 11-deoxycorticosterone [cytosol] + ATP [cytosol] + H2O [cytosol] -> ADP [cytosol] + H+ [cytosol] + Pi [cytosol] + 11-deoxycorticosterone [extracellular] | several | - | ABCB1 | 15290871
Transport of Pregnenolone, Extracellular | ATP [cytosol] + H2O [cytosol] + pregnenolone [cytosol] -> ADP [cytosol] + H+ [cytosol] + Pi [cytosol] + pregnenolone [extracellular] | several | - | ABCB1 | 15290871
Transport of Allopregnanolone, Extracellular | allopregnanolone [cytosol] + ATP [cytosol] + H2O [cytosol] -> ADP [cytosol] + H+ [cytosol] + Pi [cytosol] + allopregnanolone [extracellular] | several | - | ABCB1 | 15290871
Transport of 17Alpha-Hydroxyprogesterone, Extracellular | 17alpha-hydroxyprogesterone [cytosol] + ATP [cytosol] + H2O [cytosol] -> ADP [cytosol] + H+ [cytosol] + Pi [cytosol] + 17alpha-hydroxyprogesterone [extracellular] | several | - | ABCB1 | 15290871
Transport of 17Alpha-Hydroxypregnenolone, Extracellular | 17alpha-hydroxypregnenolone [cytosol] + ATP [cytosol] + H2O [cytosol] -> ADP [cytosol] + H+ [cytosol] + Pi [cytosol] + 17alpha-hydroxypregnenolone [extracellular] | several | - | ABCB1 | 15290871
Transport of 5Alpha-Pregnane-3, 20-Dione, Extracellular | 5alpha-pregnane-3,20-dione [cytosol] + ATP [cytosol] + H2O [cytosol] -> ADP [cytosol] + H+ [cytosol] + Pi [cytosol] + 5alpha-pregnane-3,20-dione [extracellular] | several | - | ABCB1 | 15290871
Transport of Pregnenolone Sulfate, Extracellular | ATP [cytosol] + H2O [cytosol] + pregnenolone sulfate [cytosol] -> ADP [cytosol] + H+ [cytosol] + Pi [cytosol] + pregnenolone sulfate [extracellular] | several | - | ABCB1 | 15290871
Transport of 17Alpha-Hydroxypregnenolone Sulfate, Extracellular | 17alpha-hydroxypregnenolone sulfate [cytosol] + ATP [cytosol] + H2O [cytosol] -> ADP [cytosol] + H+ [cytosol] + Pi [cytosol] + 17alpha-hydroxypregnenolone sulfate [extracellular] | several | - | ABCB1 | 15290871
Transport (ATP-Dependent) into Extracellular Space | 4-hydroxy-2-nonenal [cytosol] + ATP [cytosol] + H2O [cytosol] -> ADP [cytosol] + H+ [cytosol] + Pi [cytosol] + 4-hydroxy-2-nonenal [extracellular] | several | 3.6.3.44 | ABCC1 | 17121932
Transport by Glut-5 Transporter into Extracellular Space | D-glucarate [extracellular] -> D-glucarate [cytosol] | several | - | SLC2A5 | 23084044 Closed in the default model.
2-Hydroxyphenylacetate Proton Symport, Cytosol | 2-hydroxyphenylacetate [cytosol] + H+ [cytosol] <-> H+ [extracellular] + 2-hydroxyphenylacetate [extracellular] | several | 3.6.3.44 | SLC16A1 | 15686408
N (8)-Acetylspermidinium Transport, Cytosol | N8-acetylspermidine [cytosol] <-> N8-acetylspermidine [extracellular] | several | - | SLC22A1 | 23851697
Facilitated Diffusion Through Uniport Oct1 into Extracellular Space | N-methylhistamine [cytosol] -> N-methylhistamine [extracellular] | several | 3.6.3.44 | SLC22A3 | 12883891, 16648665 Closed in the default model.
Facilitated Diffusion Through Uniport Oct2 into Extracellular Space | N-methylsalsolinol [cytosol] -> N-methylsalsolinol [extracellular] | several | - | SLC22A2 | 17460754 Closed in the default model.
Facilitated Diffusion Through Uniport Oct2 into Extracellular Space | salsolinol [cytosol] <-> salsolinol [extracellular] | several | 3.6.3.44 | SLC22A2 | 17460754
Transport by Monocarboxylate Transporter-2 into Extracellular Space | H+ [extracellular] + 2-oxobutyrate [extracellular] <-> 2-oxobutyrate [cytosol] + H+ [cytosol] | several | - | SLC16A7 | 9786900, 17502341
MAR05348 | 2-oxobutyrate [cytosol] + H+ [cytosol] -> 2-oxobutyrate [mitochondria] + H+ [mitochondria] | several | - | SLC16A8 or SLC16A6 or SLC16A7 or SLC16A3 or SLC16A1 or SLC16A4 or SLC16A5 | 12107270, 12739169, 12829793, 17245649, 18375207, 8476015, 8557697, 9786900
MAR05349 | 2-oxobutyrate [mitochondria] + H+ [inner mitochondria] -> 2-oxobutyrate [cytosol] + H+ [mitochondria] | several | - | SLC16A8 or SLC16A6 or SLC16A7 or SLC16A3 or SLC16A1 or SLC16A4 or SLC16A5 | 17603022, 6240978, 7876265 Closed in the default model.
Transport by ABCg2 into Extracellular Space | ATP [cytosol] + H2O [cytosol] + protoporphyrin [cytosol] -> ADP [cytosol] + H+ [cytosol] + Pi [cytosol] + protoporphyrin [extracellular] | several | 3.6.3.44 | ABCG2 | 20705604
Tyraminium Proton Symport, Cytosol | H+ [cytosol] + tyramine [cytosol] -> H+ [extracellular] + tyramine [extracellular] | several | 3.6.3.44 | SLC29A4 | 16099839 Closed in the default model.
Tyraminium Transport, Cytosol | tyramine [cytosol] <-> tyramine [extracellular] | several | 3.6.3.44 | SLC22A2 or SLC22A3 or SLC22A1 | 16722235
Tryptaminium Transport, Cytosol | H+ [cytosol] + tryptamine [cytosol] -> H+ [extracellular] + tryptamine [extracellular] | several | - | SLC29A4 | 16099839, 22396231 Closed in the default model.
Transport by Pmat Transporter into Extracellular Space | H+ [cytosol] + N-methylsalsolinol [cytosol] -> H+ [extracellular] + N-methylsalsolinol [extracellular] | several | 3.6.3.44 | SLC29A4 | 26376205 Closed in the default model.
Transport in via Sodium Symport into Extracellular Space | Na+ [extracellular] + selenomethionine [extracellular] -> Na+ [cytosol] + selenomethionine [cytosol] | several | - | (CLTRN and SLC6A19) or (ACE2 and SLC6A19) or SLC38A1 or SLC38A2 or SLC22A5 or SLC6A14 | 2723818 Closed in the default model.
Assumed Passive Diffusion into Extracellular Space | selenomethionine [extracellular] <-> selenomethionine [cytosol] | several | - | - | -
Transport (ATP-Dependent) into Extracellular Space | 5(S)-HEPE [cytosol] + ATP [cytosol] + H2O [cytosol] -> ADP [cytosol] + H+ [cytosol] + Pi [cytosol] + 5(S)-HEPE [extracellular] | several | - | ABCC1 or ABCC4 | 18353444, 23945567
Transport (ATP-Dependent) into Extracellular Space | 5,15-DiHETE [cytosol] + ATP [cytosol] + H2O [cytosol] -> ADP [cytosol] + H+ [cytosol] + Pi [cytosol] + 5,15-DiHETE [extracellular] | several | 3.6.3.44 | ABCC1 or ABCC4 | 18353444, 23945567
Transport (ATP-Dependent) into Extracellular Space | 15-deoxy-prostaglandin J2 [cytosol] + ATP [cytosol] + H2O [cytosol] -> ADP [cytosol] + H+ [cytosol] + Pi [cytosol] + 15-deoxy-prostaglandin J2 [extracellular] | several | - | ABCC1 or ABCC4 | 12835412, 18353444 Closed in the default model.
Transport (ATP-Dependent) into Extracellular Space | 11-dehydro-thromboxane B2 [cytosol] + ATP [cytosol] + H2O [cytosol] -> ADP [cytosol] + H+ [cytosol] + Pi [cytosol] + 11-dehydro-thromboxane B2 [extracellular] | several | 3.6.3.44 | ABCC1 or ABCC4 | 12835412, 18353444
Transport by Ent1/Ent2 into Extracellular Space | quinonoid dihydrobiopterin [extracellular] <-> quinonoid dihydrobiopterin [cytosol] | several | - | SLC29A1 or SLC29A2 | 20956085
Export Mediated by ATP Binding Cassette (ABC) Transporters | ATP [cytosol] + H2O [cytosol] + sphingosine-1-phosphate [cytosol] -> ADP [cytosol] + H+ [cytosol] + Pi [cytosol] + sphingosine-1-phosphate [extracellular] | several | 3.6.3.44 | ABCC1 or ABCA1 | - Closed in the default model.
Facilitated Diffusion Through Uniport Octs Transporters into Extracellular Space | 1,3-diaminopropane [cytosol] <-> 1,3-diaminopropane [extracellular] | several | - | SLC22A2 or SLC22A3 or SLC22A1 | 23458604, 21128598
(3, 4-Dihydroxyphenyl)Acetate (Dopac) Transport, Cytosol | 3,4-dihydroxyphenylacetate [cytosol] <-> 3,4-dihydroxyphenylacetate [extracellular] | several | - | SLC22A8 or SLC22A6 | 14737013
3, 4-Dihydroxymandelate Transport, Cytosol | 3,4-dihydroxymandelate [cytosol] <-> 3,4-dihydroxymandelate [extracellular] | several | - | SLC22A8 or SLC22A6 | 14737013
5-Methoxytryptophol Transport, Cytosol | 5-methoxytryptophol [cytosol] <-> 5-methoxytryptophol [extracellular] | several | - | SLC22A8 or SLC22A6 | 14737013
Transport of Isobutyrylglycine into Cytosol | isobutyrylglycine [mitochondria] -> isobutyrylglycine [cytosol] | several | - | - | 20836999 Closed in the default model.
Transport of Isobutyrylglycine into Extracellular Space | isobutyrylglycine [cytosol] -> isobutyrylglycine [extracellular] | several | 3.1.2.2 | - | 20836999 Closed in the default model.
Transport of N-Acetyl-L-Cysteine into Cytosol | N-acetyl-L-cysteine [mitochondria] <-> N-acetyl-L-cysteine [cytosol] | several | - | - | -
Transport of N-Acetyl-L-Cysteine into Extracellular Space | N-acetyl-L-cysteine [cytosol] <-> N-acetyl-L-cysteine [extracellular] | several | - | - | -
Transport of Trans-4-Coumarate, Mitochondrial | 4-coumarate [mitochondria] <-> 4-coumarate [cytosol] | several | - | - | -
Transport of 4-Hydroxybenzoate, Extracellular Space | 4-hydroxybenzoate [cytosol] -> 4-hydroxybenzoate [extracellular] | several | - | - | -
Transport of Succinic Semialdehyde, Mitochondrial | succinate semialdehyde [mitochondria] -> succinate semialdehyde [cytosol] | several | - | - | - Closed in the default model.
Transport of Succinic Semialdehyde, Extracellular Space | succinate semialdehyde [cytosol] -> succinate semialdehyde [extracellular] | several | 3.1.2.2 | - | - Closed in the default model.
Transport of 15(R)-HEPE, Endoplasmatic Reticulum, Active Transport | 15(R)-HEPE [endoplasmic reticulum] + ATP [endoplasmic reticulum] + H2O [endoplasmic reticulum] -> 15(R)-HEPE [cytosol] + ADP [endoplasmic reticulum] + H+ [endoplasmic reticulum] + Pi [endoplasmic reticulum] | several | - | - | 24653705, 9831619, 5555776, 23104810 Closed in the default model.
Transport of 15(R)-HEPE, Extracellular Space, Active Transport | 15(R)-HEPE [cytosol] + ATP [cytosol] + H2O [cytosol] -> ADP [cytosol] + H+ [cytosol] + Pi [cytosol] + 15(R)-HEPE [extracellular] | several | 3.1.2.2 | - | 24653705, 9831619, 5555776, 23104810
Transport of Succinic Semialdehyde, Mitochondrial | ecgonine-methyl ester [endoplasmic reticulum] <-> ecgonine-methyl ester [cytosol] | several | - | - | -
Transport of Succinic Semialdehyde, Extracellular Space | ecgonine-methyl ester [cytosol] <-> ecgonine-methyl ester [extracellular] | several | - | - | -
Transport of 12 Hydroxy Arachidonic Acid, Endoplasmatic Reticulum, Active Transport | 12-hydroxy-arachidonate [endoplasmic reticulum] + ATP [endoplasmic reticulum] + H2O [endoplasmic reticulum] -> ADP [endoplasmic reticulum] + H+ [endoplasmic reticulum] + Pi [endoplasmic reticulum] + 12-hydroxy-arachidonate [cytosol] | several | - | - | 9831619, 5555776, 23104810
Transport of 12 Hydroxy Arachidonic Acid, Extracellular Space, Active Transport | ATP [cytosol] + H2O [cytosol] + 12-hydroxy-arachidonate [cytosol] -> ADP [cytosol] + H+ [cytosol] + Pi [cytosol] + 12-hydroxy-arachidonate [extracellular] | several | - | - | 9831619, 5555776, 23104810
Transport of 18 Hydroxy Arachidonic Acid, Endoplasmatic Reticulum, Active Transport | 18-hydroxy-arachidonate [endoplasmic reticulum] + ATP [endoplasmic reticulum] + H2O [endoplasmic reticulum] -> ADP [endoplasmic reticulum] + H+ [endoplasmic reticulum] + Pi [endoplasmic reticulum] + 18-hydroxy-arachidonate [cytosol] | several | - | - | 9831619, 5555776, 23104810
Transport of 18 Hydroxy Arachidonic Acid, Extracellular Space, Active Transport | ATP [cytosol] + H2O [cytosol] + 18-hydroxy-arachidonate [cytosol] -> ADP [cytosol] + H+ [cytosol] + Pi [cytosol] + 18-hydroxy-arachidonate [extracellular] | several | - | - | 9831619, 5555776, 23104810
Transport of Squalene, Endoplasmatic Reticulum, within Chylomicron | squalene [endoplasmic reticulum] -> squalene [cytosol] | several | - | - | 10998465 Closed in the default model.
Transport of Squalene, Extracellular Space, within Chylomicron | squalene [cytosol] -> squalene [extracellular] | several | - | - | 10998465
Transport of 5-Guanidino-2-Oxopentanoic Acid, Peroxisomal | 5-guanidino-2-oxopentanoate [peroxisome] <-> 5-guanidino-2-oxopentanoate [cytosol] | several | - | - | -